One subsystem of Bacillus_sp._bc15 (ranjanpornl/smetana_tests), a genome-scale metabolic model of Bacillus sp. bc15: 35 reactions and 27 genes.
The model file names no subsystems; reactions are grouped by the subsystem or pathway that their identifiers have in BiGG, VMH, KEGG or MetaCyc, so a group may be only a fragment of its pathway.

reaction | equation | compartment | EC | gene rule | PMID
S-Propane-1,2-diol facilitated transport | (S)-Propane-1,2-diol [extracellular space] ⇌ (S)-Propane-1,2-diol [cytosol] | several | - | - | -
Lacaldehyde reductase (S-propane-1,2-diol forming) | H+ + L-Lactaldehyde + NADH ⇌ (S)-Propane-1,2-diol + NAD+ | cytosol | 1.1.1.77 | BUA87_RS02220 | -
Adenosine hydrolase | Adenosine + H2O → Adenine + D-Ribose | cytosol | 3.2.2.1, 3.2.2.7, 3.2.2.8 | BUA87_RS02990 or BUA87_RS04475 or BUA87_RS05990 or BUA87_RS21445 | -
Alcohol dehydrogenase (methanol) | Methanol + NAD+ ⇌ Formaldehyde + H+ + NADH | cytosol | 1.1.1.244 | - | -
Alcohol dehydrogenase (glycerol) | D-Glyceraldehyde + H+ + NADH ⇌ Glycerol + NAD+ | cytosol | 1.1.1.21, 1.1.1.72 | BUA87_RS02445 or BUA87_RS13425 or BUA87_RS15580 | -
Altronate hydrolase | D-Altronate → 2-Dehydro-3-deoxy-D-gluconate + H2O | cytosol | 4.2.1.7 | - | -
2-dehydro-3-deoxygluconokinase | 2-Dehydro-3-deoxy-D-gluconate + ATP → 2-Dehydro-3-deoxy-D-gluconate 6-phosphate + ADP + H+ | cytosol | 2.7.1.178, 2.7.1.45 | BUA87_RS25165 | -
L-fucose isomerase | D Arabinose ⇌ D-Ribulose | cytosol | 5.3.1.3 | - | -
D-xylonate dehydratase | D-Xylonate ⇌ 2-dehydro-3-deoxy-D-arabinonate + H2O | cytosol | - | - | -
2-dehydro-3-deoxy-D-arabinonate Aldolase | 2-dehydro-3-deoxy-D-arabinonate ⇌ Glycolaldehyde + Pyruvate | cytosol | - | - | -
Glycerol-3-phosphate dehydrogenase (NADP) | Glycerol 3-phosphate + NADP+ ⇌ Dihydroxyacetone phosphate + H+ + NADPH | cytosol | 1.1.1.94 | - | -
Tagatose-bisphosphate aldolase | D-Tagatose 1,6-biphosphate ⇌ Dihydroxyacetone phosphate + Glyceraldehyde 3-phosphate | cytosol | 4.1.2.40 | BUA87_RS09260 | -
Galactokinase | ATP + D-Galactose ⇌ ADP + Alpha-D-Galactose 1-phosphate + H+ | cytosol | 2.7.1.6 | - | -
Aldose-1-epimerase | Beta D-Galactose → D-Galactose | periplasm | 5.1.3.3 | - | -
Gamma-glutamyl-gamma aminobutyric acid dehydrogenase | Gamma-glutamyl-gamma-butyraldehyde + H2O + NADP+ ⇌ Gamma-glutamyl-gamma aminobutyric acid + 2 H+ + NADPH | cytosol | 1.2.1.- | - | -
Galactitol-1-phosphate dehydrogenase | Galactitol 1-phosphate + NAD+ ⇌ H+ + NADH + D-Tagatose 6-phosphate | cytosol | 1.1.1.251 | - | -
Glucuronate isomerase (D-galacturonate) | D-Galacturonate ⇌ D-Tagaturonate | cytosol | 5.3.1.12 | - | -
Tagaturonate reductase | D-Altronate + NAD+ ⇌ H+ + NADH + D-Tagaturonate | cytosol | 1.1.1.58 | - | -
3-hydroxyadipyl-CoA dehydrogenase (NAD+) | (3S)-3-Hydroxyadipyl-CoA + NAD+ ⇌ H+ + NADH + 3-Oxoadipyl-CoA | cytosol | 1.1.1.157, 1.1.1.35 | - | -
Hydroxypyruvate isomerase | Hydroxypyruvate ⇌ 2-Hydroxy-3-oxopropanoate | cytosol | 5.3.1.22 | - | -
Tartronate semialdehyde reductase | 2-Hydroxy-3-oxopropanoate + H+ + NADH ⇌ (R)-Glycerate + NAD+ | cytosol | 1.1.1.60 | BUA87_RS02795 | -
Myo-Inositol:oxygen oxidoreductase | Myo-Inositol + O2 ⇌ D-Glucuronate + H2O + H+ | cytosol | 1.13.99.1 | - | -
Lacaldehyde reductase (S-propane-1,2-diol forming) | H+ + L-Lactaldehyde + NADPH → (S)-Propane-1,2-diol + NADP+ | cytosol | - | - | -
Maltodextrin glucosidase (maltoheptaose) | H2O + Maltoheptaose → D-Glucose + Maltohexaose | cytosol | 3.2.1.20 | BUA87_RS17400 | -
Xylose isomerase | D-Glucose ⇌ D-Fructose | cytosol | 5.3.1.5 | - | -
Maltodextrin phosphorylase (maltoheptaose) | Maltoheptaose + Phosphate ⇌ D-Glucose 1-phosphate + Maltohexaose | cytosol | 2.4.1.1 | - | -
Phosphoglucomutase | D-Glucose 1-phosphate ⇌ D-Glucose 6-phosphate | cytosol | 5.4.2.2, 5.4.2.5, 5.4.2.8 | BUA87_RS26765 | -
3-oxoacid CoA-transferase (Succinyl-CoA: 3-methylbutanoate) | 3-Methylbutanoic acid + Succinyl-CoA ⇌ Isovaleryl-CoA + Succinate | cytosol | - | - | -
Phosphomannomutase | D-Mannose 1-phosphate ⇌ D-Mannose 6-phosphate | cytosol | 5.4.2.8 | BUA87_RS16100 or BUA87_RS21990 | -
Mannose-6-phosphate isomerase | D-Mannose 6-phosphate ⇌ D-Fructose 6-phosphate | cytosol | 5.3.1.8 | BUA87_RS14295 or BUA87_RS14325 or BUA87_RS16100 or BUA87_RS25900 | -
Propionate kinase | ADP + Propanoyl phosphate ⇌ ATP + Propionate (n-C3:0) | cytosol | 2.7.2.15 | BUA87_RS17925 | -
Phosphopentomutase | Alpha-D-Ribose 1-phosphate ⇌ Alpha-D-Ribose 5-phosphate | cytosol | 5.4.2.2, 5.4.2.7 | BUA87_RS17015 | -
Ribulose-5-Phosphate Phosphatase | H2O + D-Ribulose 5-phosphate → Phosphate + D-Ribulose | cytosol | - | - | -
L(+)-tartrate dehydratase | L-tartrate → H2O + Oxaloacetate | cytosol | 4.2.1.32 | - | -
UDPglucose 4-epimerase | UDPglucose ⇌ UDPgalactose | cytosol | 5.1.3.2 | BUA87_RS04220 or BUA87_RS14310 or BUA87_RS15300 or BUA87_RS19365 or BUA87_RS21210 or BUA87_RS27555 or BUA87_RS29555 | -

Genes: BUA87_RS02990, BUA87_RS04475, BUA87_RS05990, BUA87_RS21445, BUA87_RS02445, BUA87_RS13425, BUA87_RS15580, BUA87_RS25165, BUA87_RS02220, BUA87_RS14295, BUA87_RS14325, BUA87_RS16100, BUA87_RS25900, BUA87_RS17400, BUA87_RS26765, BUA87_RS21990, BUA87_RS17925, BUA87_RS17015, BUA87_RS09260, BUA87_RS02795, BUA87_RS04220, BUA87_RS14310, BUA87_RS15300, BUA87_RS19365, BUA87_RS21210, BUA87_RS27555, BUA87_RS29555

Subsystem: Alternate Carbon Metabolism